De Novo Triacylglycerol Biosynthesis TG(20:0/14:0/18:0) (SMP0026218, PW027093)

Organism: Homo sapiens
Category: Metabolite Pathway / Metabolic

Summary:
A triglyceride (TG, triacylglycerol, TAG, or triacylglyceride) is an ester derived from glycerol and three fatty acids. Triglycerides are the main constituents of body fat in humans and other animals, as well as vegetable fat. They are also present in the blood to enable the bidirectional transference of adipose fat and blood glucose from the liver, and are a major component of human skin oils. (Wikipedia) De novo biosynthesis of triglycerides is also known as the phosphatidic acid pathway, and it is mainly associated with the liver and adipose tissue. All membrane-localized enzymes are coloured dark green in the image. First, dihydroxyacetone phosphate (or glycerone phosphate) from glycolysis is used by the cytosolic enzyme glycerol-3-phosphate dehydrogenase [NAD(+)] to synthesize sn-glycerol 3-phosphate. Second, the mitochondrial outer membrane enzyme glycerol-3-phosphate acyltransferase esterifies an acyl-group to the sn-1 position of sn-glycerol 3-phosphate to form 1-acyl-sn-glycerol 3-phosphate (lysophosphatidic acid or LPA). The next three steps are localized to the endoplasmic reticulum membrane. The enzyme 1-acyl-sn-glycerol-3-phosphate acyltransferase converts LPA into phosphatidic acid (1,2-diacyl-sn-glycerol 3-phosphate) by esterifying an acyl-group to the sn-2 position of the glycerol backbone. Next, magnesium-dependent phosphatidate phosphatase catalyzes the conversion of phosphatidic acid into diacylglycerol. Last, the enzyme diacylglycerol O-acyltransferase synthesizes triacylglycerol from diacylglycerol and a fatty acyl-CoA.

Proteins:
1-acyl-sn-glycerol-3-phosphate acyltransferase alpha (AGPAT1, Q99943); Diacylglycerol O-acyltransferase 1 (DGAT1, O75907); Glycerol-3-phosphate acyltransferase 1, mitochondrial (GPAM, Q9HCL2); Glycerol-3-phosphate dehydrogenase [NAD(+)], cytoplasmic (GPD1, P21695); Phosphatidate phosphatase LPIN1 (LPIN1, Q14693)

Metabolites:
Coenzyme A; DG(20:0/14:0/0:0); Dihydroxyacetone phosphate; Eicosanoyl-CoA; Glycerol 3-phosphate; Hydrogen Ion; LPA(20:0/0:0); NAD; NADH; PA(20:0/14:0); Phosphate; Stearoyl-CoA; TG(20:0/14:0/18:0); Tetradecanoyl-CoA; Water

Reactions:
1. NADH + Dihydroxyacetone phosphate + Hydrogen Ion => NAD + Glycerol 3-phosphate; catalyst: Glycerol-3-phosphate dehydrogenase [NAD(+)], cytoplasmic (GPD1)
2. Eicosanoyl-CoA + Glycerol 3-phosphate => Coenzyme A + LPA(20:0/0:0); catalyst: Glycerol-3-phosphate acyltransferase 1, mitochondrial (GPAM)
3. LPA(20:0/0:0) + Tetradecanoyl-CoA => Coenzyme A + PA(20:0/14:0); catalyst: 1-acyl-sn-glycerol-3-phosphate acyltransferase alpha (AGPAT1)
4. Water + PA(20:0/14:0) => DG(20:0/14:0/0:0) + Phosphate; catalyst: Phosphatidate phosphatase LPIN1 (LPIN1)
5. Stearoyl-CoA + DG(20:0/14:0/0:0) => Coenzyme A + TG(20:0/14:0/18:0); catalyst: Diacylglycerol O-acyltransferase 1 (DGAT1)

Linked pathways:
Glycolysis via Dihydroxyacetone phosphate

References:
PMID 18238778, PMID 21873652, PMID 16214399, PMID 8944226, PMID 24549054, PMID 7772607, PMID 14702039, PMID 17974005